One subsystem of AGORA2 Clostridiaceae nov ERR2221328, a genome-scale metabolic model of Clostridiaceae nov ERR2221328, version 2.01: 36 reactions and 18 genes.

- N-Acetyl-beta-D-mannosaminyl-1,4-N-acetyl-D- glucosaminyldiphosphoundecaprenol + 45 CDPglycerol <-> 45 CMP + 45 H+ + Prenol-45n teichoic acid in the cytosol. CDP-glycerol polyglycerophosphate glycerophosphotransferase, no gene assigned.
- 45 D-alanine + 45 ATP + Prenol-45n teichoic acid -> 45 AMP + 45 H2O + 45 Diphosphate + Prenol-45n teichoic acid-alanine substituted in the cytosol. D-alanine-polyphosphoribitol ligase, no gene assigned.
- Peptidoglycan polymer (n-1 subunits) + Prenol-45n teichoic acid-alanine substituted <-> glycerol teichoic acid (n=45), linked, D-ala substituted + Undecaprenyl phosphate in the cytosol. Teichoic acid D-alanine substituted export, encoded by unknown gene and ERR2221328.contigs.RAST.CDS.1376.
- UDP-N-acetyl-alpha-D-glucosamine(2-) + Undecaprenyl phosphate -> UMP + Undecaprenyl diphospho N-acetyl-glucosamine in the cytosol. UDP-N-acetylglucosamine:undecaprenylphosphate N-acetylglucosamine -1-phosphate transferase (EC 2.7.8.33), encoded by ERR2221328.contigs.RAST.CDS.2365.
- H2O + 30 UDP-N-acetyl-D-galactosamine(2-) + 30 UDPglucose <-> minor teichoic acid (acetylgalactosamine glucose phosphate, n=30) + 30 UDP + 30 UMP in the cytosol. Minor teichoic acid synthesis (n=30), no gene assigned.
- UDP-N-acetylmuramoyl-L-alanyl-gamma-D-glutamyl-L-lysyl-D-alanyl-D-alanine + Undecaprenyl phosphate -> Undecaprenyl-diphospho-N-acetylmuramoyl-L-alanyl-gamma-D-glutamyl-L-lysyl-D-alanyl-D-alanine + UMP in the cytosol. phospho-N-acetylmuramoyl-pentapeptide-transferase (gamma-glutamate) (EC 2.7.8.13), encoded by ERR2221328.contigs.RAST.CDS.2593.
- Undecaprenyl-diphospho-N-acetylmuramoyl-L-alanyl-gamma-D-glutamyl-L-lysyl-D-alanyl-D-alanine + UDP-N-acetyl-alpha-D-glucosamine(2-) -> H+ + Undecaprenyl-diphospho-N-acetylmuramoyl-(N-acetylglucosamine)-L-alanyl-gamma-D-glutamyl-L-lysyl-D-alanyl-D-alanine + UDP in the cytosol. UDP-N-acetylglucosamine-N-acetylmuramyl-(pentapeptide)pyrophosphoryl-undecaprenol N-acetylglucosamine transferase (EC 2.4.1.227), encoded by ERR2221328.contigs.RAST.CDS.2794.
- Undecaprenyl phosphate + UDP-N-acetylmuramoyl-L-alanyl-D-glutamyl-meso-2,6-diaminopimeloyl-D-alanyl-D-alanine -> Undecaprenyl-diphospho-N-acetylmuramoyl-L-alanyl-D-glutamyl-meso-2,6-diaminopimeloyl-D-alanyl-D-alanine + UMP in the cytosol. phospho-N-acetylmuramoyl-pentapeptide-transferase (meso-2,6-diaminopimelate) (EC 2.7.8.13), encoded by ERR2221328.contigs.RAST.CDS.2593.
- UDP-N-acetyl-alpha-D-glucosamine(2-) + Undecaprenyl-diphospho-N-acetylmuramoyl-L-alanyl-D-glutamyl-meso-2,6-diaminopimeloyl-D-alanyl-D-alanine -> H+ + Undecaprenyl-diphospho-N-acetylmuramoyl-(N-acetylglucosamine)-L-ala-D-glu-meso-2,6-diaminopimeloyl-D-ala-D-ala + UDP in the cytosol. UDP-N-acetylglucosamine-N-acetylmuramyl-(pentapeptide)pyrophosphoryl-undecaprenol N-acetylglucosamine transferase (EC 2.4.1.227), encoded by ERR2221328.contigs.RAST.CDS.2794.
- Peptidoglycan polymer (n-1 subunits) + H+ + Undecaprenyl-diphospho-N-acetylmuramoyl-(N-acetylglucosamine)-L-ala-D-glu-meso-2,6-diaminopimeloyl-D-ala-D-ala -> Peptidoglycan polymer (n subunits) + CO2 + Undecaprenyl diphosphate in the cytosol. Peptidoglycan subunit synthesis, encoded by ERR2221328.contigs.RAST.CDS.2693.
- H2O + Undecaprenyl diphosphate -> H+ + phosphate + Undecaprenyl phosphate in the cytosol. undecaprenyl-diphosphatase (EC 3.6.1.27), encoded by ERR2221328.contigs.RAST.CDS.589.
- Peptidoglycan polymer (n-1 subunits) + Prenol-45n teichoic acid-glucose substituted <-> glycerol teichoic acid (n=45), linked, glucose substituted + Undecaprenyl phosphate in the cytosol. Teichoic acid glucose substituted export, encoded by unknown gene and ERR2221328.contigs.RAST.CDS.1376.
- Peptidoglycan polymer (n-1 subunits) + Prenol-45n teichoic acid <-> glycerol teichoic acid (n=45), linked, unsubstituted + Undecaprenyl phosphate in the cytosol. Teichoic acid unsubstituted export, encoded by ERR2221328.contigs.RAST.CDS.1376 and unknown gene.
- Prenol-45n teichoic acid + 45 UDPglucose <-> 45 H+ + Prenol-45n teichoic acid-glucose substituted + 45 UDP in the cytosol. Polyglycerol-phosphate alpha-glucosyltransferase, no gene assigned.
- Ethanolamine -> Acetaldehyde + Ammonium in the cytosol. Ethanolamine ammonia-lyase (EC 4.3.1.7), encoded by ERR2221328.contigs.RAST.CDS.1742 or ERR2221328.contigs.RAST.CDS.1741.
- Acetyl-CoA + D-Glucosamine 1-phosphate -> N-Acetyl-D-glucosamine 1-phosphate + CoA + H+ in the cytosol. glucosamine-1-phosphate N-acetyltransferase (EC 2.3.1.157), encoded by ERR2221328.contigs.RAST.CDS.1088 and ERR2221328.contigs.RAST.CDS.1088.
- Glycerol 3-phosphate + fa6coa,Iso-C16:0 CoA Isohexadecanoyl-CoA <-> 1-hexadecanoyl-sn-glycerol 3-phosphate + CoA in the cytosol. Hexadecanoyl(palmitoyl)-glycerol-3-phosphate O-acyltransferase, encoded by ERR2221328.contigs.RAST.CDS.2454 and unknown gene.
- D-Glucosamine 1-phosphate <-> D-Glucosamine 6-phosphate in the cytosol. phosphoglucosamine mutase (EC 5.4.2.10), encoded by ERR2221328.contigs.RAST.CDS.460.
- Glycerol 3-phosphate + Stearoyl-CoA (n-C18:0CoA) -> 1-octadecanoyl-sn-glycerol 3-phosphate + CoA in the cytosol. Stearoyl-glycerol-3-phosphate O-acyltransferase, encoded by unknown gene and ERR2221328.contigs.RAST.CDS.2454.
- Glycerol 3-phosphate + Tetradecanoyl-CoA (n-C14:0CoA) <-> 1-tetradecanoyl-sn-glycerol 3-phosphate + CoA in the cytosol. Tetradecanoyl-CoA(myristoyl)-glycerol-3-phosphate O-acyltransferase, encoded by unknown gene and ERR2221328.contigs.RAST.CDS.2454.
- dTDP-4-dehydro-6-deoxy-alpha-D-glucose(2-) -> dTDP-4-dehydro-6-deoxy-L-mannose(2-) in the cytosol. DTDP-4-Dehydrorhamnose 3, 5-Epimerase (EC 5.1.3.13), encoded by ERR2221328.contigs.RAST.CDS.2040.
- Myristoyllipoteichoic acid (n=24), linked, unsubstituted + 24 UDP-N-acetyl-alpha-D-glucosamine(2-) <-> 24 H+ + Myristoyllipoteichoic acid (n=24), linked, N-acetyl-D-glucosamine + 24 UDP in the cytosol. myristoyl-lipoteichoic acid synthesis (n=24), linked, N-acetylglucosamine substituted (EC 2.7.8.-), encoded by ERR2221328.contigs.RAST.CDS.2365.
- Palmitoyllipoteichoic acid (n=24), linked, unsubstituted + 24 UDP-N-acetyl-alpha-D-glucosamine(2-) <-> 24 H+ + Palmitoyllipoteichoic acid (n=24), linked, N-acetyl-D-glucosamine + 24 UDP in the cytosol. palmitoyl-lipoteichoic acid synthesis (n=24), linked, N-acetylglucosamine substituted (EC 2.7.8.-), encoded by ERR2221328.contigs.RAST.CDS.2365.
- Stearoyllipoteichoic acid (n=24), linked, unsubstituted + 24 UDP-N-acetyl-alpha-D-glucosamine(2-) <-> 24 H+ + Stearoyllipoteichoic acid (n=24), linked, N-acetyl-D-glucosamine + 24 UDP in the cytosol. stearoyl-lipoteichoic acid synthesis (n=24), linked, N-acetylglucosamine substituted (EC 2.7.8.-), encoded by ERR2221328.contigs.RAST.CDS.2365.
- Anteisopentadecanoyllipoteichoic acid (n=24), linked, unsubstituted + 24 UDP-N-acetyl-alpha-D-glucosamine(2-) <-> Anteisopentadecanoyllipoteichoic acid (n=24), linked, N-acetyl-D-glucosamine + 24 H+ + 24 UDP in the cytosol. anteisopentadecanoyl-lipoteichoic acid synthesis (n=24), linked, N-acetylglucosamine substituted (EC 2.7.8.-), encoded by ERR2221328.contigs.RAST.CDS.2365.
- Anteisoheptadecanoyllipoteichoic acid (n=24), linked, unsubstituted + 24 UDP-N-acetyl-alpha-D-glucosamine(2-) <-> Anteisoheptadecanoyllipoteichoic acid (n=24), linked, N-acetyl-D-glucosamine + 24 H+ + 24 UDP in the cytosol. anteisoheptadecanoyl-lipoteichoic acid synthesis (n=24), linked, N-acetylglucosamine substituted (EC 2.7.8.-), encoded by ERR2221328.contigs.RAST.CDS.2365.
- Isotetradecanoyllipoteichoic acid (n=24), linked, unsubstituted + 24 UDP-N-acetyl-alpha-D-glucosamine(2-) <-> 24 H+ + Isotetradecanoyllipoteichoic acid (n=24), linked, N-acetyl-D-glucosamine + 24 UDP in the cytosol. isotetradecanoyl-lipoteichoic acid synthesis (n=24), linked, N-acetylglucosamine substituted (EC 2.7.8.-), encoded by ERR2221328.contigs.RAST.CDS.2365.
- Isopentadecanoyllipoteichoic acid (n=24), linked, unsubstituted + 24 UDP-N-acetyl-alpha-D-glucosamine(2-) <-> 24 H+ + Isopentadecanoyllipoteichoic acid (n=24), linked, N-acetyl-D-glucosamine + 24 UDP in the cytosol. isopentadecanoyl-lipoteichoic acid synthesis (n=24), linked, N-acetylglucosamine substituted (EC 2.7.8.-), encoded by ERR2221328.contigs.RAST.CDS.2365.
- Isohexadecanoyllipoteichoic acid (n=24), linked, unsubstituted + 24 UDP-N-acetyl-alpha-D-glucosamine(2-) <-> 24 H+ + Isohexadecanoyllipoteichoic acid (n=24), linked, N-acetyl-D-glucosamine + 24 UDP in the cytosol. isohexadecanoyl-lipoteichoic acid synthesis (n=24), linked, N-acetylglucosamine substituted (EC 2.7.8.-), encoded by ERR2221328.contigs.RAST.CDS.2365.
- Isoheptadecanoyllipoteichoic acid (n=24), linked, unsubstituted + 24 UDP-N-acetyl-alpha-D-glucosamine(2-) <-> 24 H+ + Isoheptadecanoyllipoteichoic acid (n=24), linked, N-acetyl-D-glucosamine + 24 UDP in the cytosol. isoheptadecanoyl-lipoteichoic acid synthesis (n=24), linked, N-acetylglucosamine substituted (EC 2.7.8.-), encoded by ERR2221328.contigs.RAST.CDS.2365.
- H+ + NADPH + UDP-N-acetyl-3-O-(1-carboxyvinyl)-D-glucosamine -> NADP+ + UDP-N-acetylmuramate in the cytosol. UDP-N-acetylenolpyruvoylglucosamine reductase (EC 1.1.1.158), encoded by ERR2221328.contigs.RAST.CDS.1303.
- L-alanine + ATP + UDP-N-acetylmuramate -> ADP + H+ + phosphate + UDP-N-acetylmuramoyl-L-alanine in the cytosol. UDP-N-acetylmuramoyl-L-alanine synthetase (EC 6.3.2.8), encoded by ERR2221328.contigs.RAST.CDS.1085.
- ATP + D-Glutamate + UDP-N-acetylmuramoyl-L-alanine -> ADP + H+ + phosphate + UDP-N-acetylmuramoyl-L-alanyl-D-glutamate in the cytosol. UDP-N-acetylmuramoyl-L-alanyl-D-glutamate synthetase (EC 6.3.2.9), encoded by ERR2221328.contigs.RAST.CDS.41.
- meso-2,6-Diaminoheptanedioate + ATP + UDP-N-acetylmuramoyl-L-alanyl-D-glutamate -> ADP + H+ + phosphate + UDP-N-acetylmuramoyl-L-alanyl-D-gamma-glutamyl-meso-2,6-diaminopimelate in the cytosol. UDP-N-acetylmuramoyl-L-alanyl-D-glutamyl-meso-2,6-diaminopimelate synthetase (EC 6.3.2.13), encoded by ERR2221328.contigs.RAST.CDS.2595.
- D-Alanyl-D-alanine + ATP + UDP-N-acetylmuramoyl-L-alanyl-D-gamma-glutamyl-meso-2,6-diaminopimelate -> ADP + H+ + phosphate + UDP-N-acetylmuramoyl-L-alanyl-D-glutamyl-meso-2,6-diaminopimeloyl-D-alanyl-D-alanine in the cytosol. UDP-N-acetylmuramoyl-L-alanyl-D-glutamyl-meso-2,6-diaminopimeloyl-D-alanyl-D-alanine synthetase (EC 6.3.2.15), no gene assigned.
- Farnesyl diphosphate + 8 Isopentenyl diphosphate -> 8 Diphosphate + Undecaprenyl diphosphate in the cytosol. Undecaprenyl diphosphate synthase (EC 2.5.1.31), encoded by ERR2221328.contigs.RAST.CDS.2288 or ERR2221328.contigs.RAST.CDS.2429.

Genes: ERR2221328.contigs.RAST.CDS.2365, ERR2221328.contigs.RAST.CDS.1742, ERR2221328.contigs.RAST.CDS.1741, ERR2221328.contigs.RAST.CDS.1088, ERR2221328.contigs.RAST.CDS.2454, ERR2221328.contigs.RAST.CDS.2593, ERR2221328.contigs.RAST.CDS.2693, ERR2221328.contigs.RAST.CDS.460, ERR2221328.contigs.RAST.CDS.2040, ERR2221328.contigs.RAST.CDS.1376, ERR2221328.contigs.RAST.CDS.2595, ERR2221328.contigs.RAST.CDS.2794, ERR2221328.contigs.RAST.CDS.41, ERR2221328.contigs.RAST.CDS.1085, ERR2221328.contigs.RAST.CDS.1303, ERR2221328.contigs.RAST.CDS.589, ERR2221328.contigs.RAST.CDS.2288, ERR2221328.contigs.RAST.CDS.2429

Subsystem: Cell wall biosynthesis